# De Novo Triacylglycerol Biosynthesis TG(20:0/24:0/16:1(9Z)) (SMP0019002, PW019877)

Organism: Homo sapiens
Category: Metabolite Pathway / Metabolic

## Description
A triglyceride (TG, triacylglycerol, TAG, or triacylglyceride) is an ester derived from glycerol and three fatty acids. Triglycerides are the main constituents of body fat in humans and other animals, as well as vegetable fat. They are also present in the blood to enable the bidirectional transference of adipose fat and blood glucose from the liver, and are a major component of human skin oils. (Wikipedia) De novo biosynthesis of triglycerides is also known as the phosphatidic acid pathway, and it is mainly associated with the liver and adipose tissue. All membrane-localized enzymes are coloured dark green in the image. First, dihydroxyacetone phosphate (or glycerone phosphate) from glycolysis is used by the cytosolic enzyme glycerol-3-phosphate dehydrogenase [NAD(+)] to synthesize sn-glycerol 3-phosphate. Second, the mitochondrial outer membrane enzyme glycerol-3-phosphate acyltransferase esterifies an acyl-group to the sn-1 position of sn-glycerol 3-phosphate to form 1-acyl-sn-glycerol 3-phosphate (lysophosphatidic acid or LPA). The next three steps are localized to the endoplasmic reticulum membrane. The enzyme 1-acyl-sn-glycerol-3-phosphate acyltransferase converts LPA into phosphatidic acid (1,2-diacyl-sn-glycerol 3-phosphate) by esterifying an acyl-group to the sn-2 position of the glycerol backbone. Next, magnesium-dependent phosphatidate phosphatase catalyzes the conversion of phosphatidic acid into diacylglycerol. Last, the enzyme diacylglycerol O-acyltransferase synthesizes triacylglycerol from diacylglycerol and a fatty acyl-CoA.

## Proteins
Glycerol-3-phosphate acyltransferase 1, mitochondrial (GPAM, Q9HCL2); Glycerol-3-phosphate dehydrogenase [NAD(+)], cytoplasmic (GPD1, P21695); 1-acyl-sn-glycerol-3-phosphate acyltransferase alpha (AGPAT1, Q99943); Diacylglycerol O-acyltransferase 1 (DGAT1, O75907); Phosphatidate phosphatase LPIN1 (LPIN1, Q14693)

## Metabolites
Coenzyme A; DG(20:0/24:0/0:0); Dihydroxyacetone phosphate; Eicosanoyl-CoA; Glycerol 3-phosphate; Hydrogen Ion; LPA(20:0/0:0); NAD; NADH; PA(20:0/24:0); Palmitoleyl-CoA; Phosphate; TG(20:0/24:0/16:1(9Z)); Tetracosanoyl-CoA; Water

## Steps
1. NADH + Dihydroxyacetone phosphate + Hydrogen Ion => NAD + Glycerol 3-phosphate; catalyst: Glycerol-3-phosphate dehydrogenase [NAD(+)], cytoplasmic (GPD1)
2. Eicosanoyl-CoA + Glycerol 3-phosphate => Coenzyme A + LPA(20:0/0:0); catalyst: Glycerol-3-phosphate acyltransferase 1, mitochondrial (GPAM)
3. Tetracosanoyl-CoA + LPA(20:0/0:0) => Coenzyme A + PA(20:0/24:0); catalyst: 1-acyl-sn-glycerol-3-phosphate acyltransferase alpha (AGPAT1)
4. Water + PA(20:0/24:0) => DG(20:0/24:0/0:0) + Phosphate; catalyst: Phosphatidate phosphatase LPIN1 (LPIN1)
5. DG(20:0/24:0/0:0) + Palmitoleyl-CoA => Coenzyme A + TG(20:0/24:0/16:1(9Z)); catalyst: Diacylglycerol O-acyltransferase 1 (DGAT1)

## Linked pathways
Glycolysis via Dihydroxyacetone phosphate

## References
PMID 18238778, PMID 21873652, PMID 16214399, PMID 8944226, PMID 24549054, PMID 7772607, PMID 14702039, PMID 17974005